Methylglyoxal Metabolism in an organism or community that the file does not name
Subsystem of SRR9220302.asm1 (Gibbons-Lab/2021_microbiome_course_data), a genome-scale metabolic model of an organism or community that the file does not name. It holds 4 reactions and 11 genes.
The model file names no subsystems; reactions are grouped by the subsystem or pathway that their identifiers have in BiGG, VMH, KEGG or MetaCyc, so a group may be only a fragment of its pathway.

- Dihydroxyacetone phosphate => Methylglyoxal + Phosphate in the cytosol. Methylglyoxal synthase (EC 4.2.3.3), encoded by k141_36_43 or k141_62_18 (can also be spontaneous). Rhea 17937, 17938; KEGG R01016; MetaNetX MNXR101551.
- H+ + Methylglyoxal + NADPH => Acetol cytosol + NADP+ in the cytosol. Aldose reductase (methylglyoxal) (EC 1.1.1.-), encoded by k141_26_18 or k141_35_8 or k141_39_1 or k141_56_139 or k141_56_173 or k141_59_39 or k141_64_3. Rhea 27986, 27987; KEGG R02528; MetaNetX MNXR95788.
- H+ + Methylglyoxal + NADH => D-Lactaldehyde + NAD+ in the cytosol. D-Lactaldehyde:NAD+ 1-oxidoreductase (EC 1.1.1.78, 1.1.1.79), encoded by k141_39_1 or k141_59_39 or k141_75_15. Rhea 24528, 24529; KEGG R02527; MetaNetX MNXR101008.
- H+ + D-Lactaldehyde + NADH <=> (R)-Propane-1,2-diol + NAD+ in the cytosol. Lacaldehyde reductase (R-propane-1,2-diol forming) (EC 1.1.1.77), encoded by k141_36_4 or k141_39_1. Rhea 23872, 23873; KEGG R03080; MetaNetX MNXR95713.

Genes: k141_26_18, k141_35_8, k141_39_1, k141_56_139, k141_56_173, k141_59_39, k141_64_3, k141_75_15, k141_36_4, k141_36_43, k141_62_18